One subsystem of 1267754.3 (emmamglass/PATHGENN), a genome-scale metabolic model of Corynebacterium urealyticum DSM 7111: 5 reactions and 4 genes.
The model file names no subsystems; reactions are grouped by the subsystem or pathway that their identifiers have in BiGG, VMH, KEGG or MetaCyc, so a group may be only a fragment of its pathway.
The model names genes by KEGG entries, such as sma:SAVERM_7259. These are probably homologs, not this organism's own genes.

1. rxn07573, EC 1.1.1.-
   3-Oxostearoyl-CoA + NADPH + H+ ⇌ 3-Hydroxystearoyl-CoA + NADP  (cytosol)
   Genes: sma:SAVERM_7259 or cur:cu1136

2. rxn07725, EC 4.2.1.-
   (6Z,9Z,12Z,15Z,18Z,21Z)-3-Hydroxytetracosahexa-6,9,12,15,18,21- enoyl-CoA ⇌ (2E,6Z,9Z,12Z,15Z,18Z,21Z)-Tetracosahepta-2,6,9,12,15,18,21-enoyl- CoA + H2O  (cytosol)
   Genes: cur:cu0178

3. rxn07724, EC 1.3.3.6
   (2E,6Z,9Z,12Z,15Z,18Z,21Z)-Tetracosahepta-2,6,9,12,15,18,21-enoyl- CoA + FADH2 → (6Z,9Z,12Z,15Z,18Z,21Z)-Tetracosahexaenoyl-CoA + FAD  (cytosol)
   Genes: cua:CU7111_1778

4. rxn07741, EC 4.2.1.-
   (6Z,9Z,12Z,15Z,18Z)-3-Hydroxytetracosapenta-6,9,12,15,18-enoyl-CoA ⇌ (2E,6Z,9Z,12Z,15Z,18Z)-Tetracosahexa-2,6,9,12,15,18-enoyl-CoA + H2O  (cytosol)
   Genes: cur:cu0178

5. rxn07740, EC 1.3.3.6
   (2E,6Z,9Z,12Z,15Z,18Z)-Tetracosahexa-2,6,9,12,15,18-enoyl-CoA + FADH2 → (6Z,9Z,12Z,15Z,18Z)-Tetracosapentaenoyl-CoA + FAD  (cytosol)
   Genes: cua:CU7111_1778

Genes: sma:SAVERM_7259, cur:cu1136, cur:cu0178, cua:CU7111_1778

Subsystem: Biosynthesis of unsaturated fatty acids